AGORA 1.03 Pseudomonas monteilii NBRC 103158 = DSM 14164: genome-scale metabolic model of Pseudomonas monteilii NBRC 103158 = DSM 14164
AGORA reconstructs the metabolism of human gut microbes semi-automatically (Magnusdottir et al. 2017, PMID 27893703).

The model has 1663 reactions, 1390 metabolites and 1265 genes. Metabolites by compartment: cytosol 1219, extracellular space 171.

Subsystems (reactions, genes):
- Transport, extracellular: 210, 239
- Glycerophospholipid metabolism: 182, 30
- Exchange/demand reaction: 180, 114
- Fatty acid synthesis: 135, 25
- Nucleotide interconversion: 60, 39
- Valine, leucine, and isoleucine metabolism: 50, 45
- Arginine and proline metabolism: 42, 61
- Cell wall biosynthesis: 36, 28
- Vitamin B12 metabolism: 35, 24
- Glycolysis/gluconeogenesis: 31, 53
- Lipopolysaccharide biosynthesis: 30, 23
- Methionine and cysteine metabolism: 27, 35
- Citric acid cycle: 26, 26
- Pentose phosphate pathway: 25, 33
- Folate metabolism: 25, 26
- Lysine metabolism: 24, 18
- Glycine, serine, alanine, and threonine metabolism: 23, 58
- Phenylalanine metabolism: 23, 33
- Histidine metabolism: 20, 35
- Pyruvate metabolism: 19, 33
- NAD metabolism: 19, 17
- Ubiquinone and other terpenoid-quinone biosynthesis: 18, 11
- Peptide metabolism: 18, 4
- Reactions with no subsystem: 18, 40
- Pyrimidine catabolism: 18, 15
- Glyoxylate and dicarboxylate metabolism: 18, 38
- Propanoate metabolism: 16, 24
- Vitamin B2 metabolism: 14, 19
- Terpenoid backbone biosynthesis: 14, 9
- Purine catabolism: 13, 14
- Tryptophan metabolism: 13, 17
- CoA synthesis: 12, 14
- Vitamin B6 metabolism: 12, 13
- Purine synthesis: 12, 12
- Benzoate degradation: 11, 17
- Butanoate metabolism: 11, 18
- Glutamate metabolism: 11, 25
- Fructose and mannose metabolism: 11, 15
- Pyrimidine synthesis: 11, 20
- Pentose and glucuronate interconversions: 10, 16
- Tyrosine metabolism: 10, 30
- Fatty acid oxidation: 10, 11
- Thiamine metabolism: 10, 9
- Alanine and aspartate metabolism: 10, 30
- Starch and sucrose metabolism: 10, 7
- Aminosugar metabolism: 9, 15
- Heme synthesis: 9, 10
- Glutathione metabolism: 8, 11
- Urea cycle: 7, 13
- Biotin metabolism: 7, 10
- Sulfur metabolism: 7, 12
- beta-Alanine metabolism: 6, 22
- Ascorbate and aldarate metabolism: 5, 5
- Cholesterol metabolism: 5, 4
- Nitrogen metabolism: 5, 7
- Unassigned: 5, 10
- Nucleotide salvage pathway: 4, 4
- Tetrahydrobiopterin metabolism: 4, 5
- Others: 4, 12
- Aminobenzoate degradation: 3, 6
- Oxidative phosphorylation: 3, 12
- Galactose metabolism: 3, 9
- Methane metabolism: 3, 4
- Miscellaneous: 3, 5
- Naphthalene degradation: 3, 1
- Inositol phosphate metabolism: 3, 2
- ROS detoxification: 3, 10
- Polycyclic aromatic hydrocarbon degradation: 2, 1
- Vitamin A metabolism: 2, 8
- Nucleotide sugar metabolism: 2, 3
- tRNA Charging: 2, 2
- Bile acid synthesis: 2, 8
- Selenoamino acid metabolism: 2, 4
- Phosphonate and phosphinate metabolism: 1, 1
- Squalene and cholesterol synthesis: 1, 1
- Biosynthesis of siderophore group nonribosomal peptides: 1, 3
- Taurine and hypotaurine metabolism: 1, 1
- Aminophosphonate metabolism: 1, 1
- CoA catabolism: 1, 1
- Lipoate metabolism: 1, 1
- Carbon fixation in photosynthetic organisms: 1, 1
- Steroid metabolism: 1, 2

Biomass reaction biomass443: 0.0030965 10-Formyltetrahydrofolate + 0.0030965 2-Demethylmenaquinone 8 + 0.0030965 5-Methyltetrahydrofolate + 0.0030965 acyl carrier protein + 0.025011 Peptidoglycan polymer (n subunits) + 0.0030965 Adenosylcobalamin + 0.42793 L-alanine + 0.0030965 S-Adenosyl-L-methionine + 0.2467 L-argininium(1+) + 0.20083 L-asparagine + 0.20083 L-aspartate(1-) + 40.1102 ATP + 0.0030965 calcium(2+) + 0.0030965 Chloride + 0.010648 cardiolipin (tetraoctadecanoyl, n-C18:0) + 0.010648 cardiolipin (14-methyl-hexadecanoyl, anteiso-C17) + 0.010648 cardiolipin (15-methyl-hexadecanoyl, iso-C17) + 0.0030965 Coenzyme A + 0.0030965 Co2+ + 0.025011 core oligosaccharide lipid A + 0.084104 CTP + 0.0030965 Cu2+ + 0.076146 L-cysteine + 0.012337 dATP + 0.019701 dCTP + 0.019701 dGTP + DNA replication + 0.012337 dTTP + 0.0030965 Flavin adenine dinucleotide oxidized + 0.0030965 Fe2+ + 0.0030965 Fe3+ + 0.21909 L-glutamine + 0.21909 L-glutamate(1-) + 0.50987 Glycine + 0.0030965 Reduced glutathione + 0.13541 GTP + 35.5403 Water + 0.079264 L-histidine + 0.2418 L-isoleucine + 0.0030965 potassium + 0.37539 L-leucine + 0.28544 L-lysinium(1+) + 0.1278 L-methionine + 0.0030965 magnesium + 0.0030965 Mn2+ + 0.0030965 Menaquinone 8 + 0.0030965 Nicotinamide adenine dinucleotide + 0.0030965 Nicotinamide adenine dinucleotide phosphate + 0.010648 phosphatidylethanolamine (dioctadecanoyl, n-C18:0) + 0.010648 Phosphatidylethanolamine (14-methyl-hexadecanoyl, anteiso-C17) + 0.010648 Phosphatidylethanolamine (15-methyl-hexadecanoyl, iso-C17) + 0.010648 Phosphatidylglycerol (dioctadecanoyl, n-C18:0) + 0.010648 Phosphatidylglycerol (14-methyl-hexadecanoyl, anteiso-C17) + 0.010648 Phosphatidylglycerol (15-methyl-hexadecanoyl, iso-C17) + 0.15452 L-phenylalanine + 0.0030965 Protoheme + 0.18435 L-proline + Protein biosynthesis + 0.0030965 Putrescine + 0.0030965 Pyridoxal 5-phosphate + 0.0030965 Ubiquinone-8 + 0.0030965 Riboflavin + RNA transcription + 0.17946 L-serine + 0.0030965 Siroheme + 0.0030965 sulfate + 0.0030965 Spermidine + 0.0030965 5,6,7,8-Tetrahydrofolate + 0.0030965 Thiamine diphosphate + 0.21107 L-threonine + 0.047202 L-tryptophan + 0.12068 L-tyrosine + 0.025011 Undecaprenyl diphosphate + 0.090832 UTP + 0.35223 L-valine + 0.0030965 Zinc => 0.025011 Peptidoglycan polymer (n-1 subunits) + 40 ADP + 0.0030965 apoprotein + Produced biomass + 0.0030965 Cobinamide + 0.0030965 5,6-Dimethylbenzimidazole + 40 proton + 39.9969 hydrogenphosphate + 0.48459 Diphosphate